Sulfur cycle - Ureibacillus thermophilus
KEGG pathway uth01320
Organism: Ureibacillus thermophilus (Prokaryotes > Bacteria > Bacilli > Ureibacillus)
The steps and any description are KEGG's general ones. This genome's genes are matched to them by orthology.
Class: Pathway map

Assimilatory sulfate reduction, sulfate => H2S (module M00176, complete in this genome):
(1) Sulfate => Adenylyl sulfate. ATP + Sulfate <=> Diphosphate + Adenylyl sulfate (R00529, EC 2.7.7.4). Catalysed by sulfate adenylyltransferase: sat (DKZ56_12715).
(2) Adenylyl sulfate => 3'-Phosphoadenylyl sulfate. ATP + Adenylyl sulfate <=> ADP + 3'-Phosphoadenylyl sulfate (R00509, EC 2.7.1.25). Catalysed by adenylylsulfate kinase: cysC (DKZ56_12720).
(3) 3'-Phosphoadenylyl sulfate => Sulfite. Thioredoxin + 3'-Phosphoadenylyl sulfate <=> Thioredoxin disulfide + Sulfite + Adenosine 3',5'-bisphosphate (R02021, EC 1.8.4.8). Catalysed by phosphoadenosine phosphosulfate reductase: DKZ56_12710.
(4) Sulfite => Hydrogen sulfide. Hydrogen sulfide + 3 NADP+ + 3 H2O <=> Sulfite + 3 NADPH + 3 H+ (R00858, EC 1.8.1.2). Catalysed by sulfite reductase (NADPH) flavoprotein alpha-component: DKZ56_12290; sulfite reductase (NADPH) hemoprotein beta-component: cysI (DKZ56_12285).

Further reactions:
  Hydrogen sulfide => L-Cysteine. O-Acetyl-L-serine + Hydrogen sulfide <=> L-Cysteine + Acetate (R00897, EC 2.5.1.47). Catalysed by cysteine synthase: cysK (DKZ56_01890), cysK (DKZ56_14710).

Modules complete in this genome:
  Cysteine biosynthesis, serine => cysteine (M00021)
  Assimilatory sulfate reduction, sulfate => H2S (M00176)
